C_beijerinckii_13821 (DriesClose/Validation-PaRMMoSaHN): L-homoserine biosynthesis
Organism: an organism or community that the file does not name
4 reactions and 4 genes.

1. ATP:L-aspartate 4-phosphotransferase, EC 2.7.2.4
   ATP + L-Aspartate <=> ADP + 4-Phospho-L-aspartate  (cytosol)
   Genes: EGBHEG_19725
   KEGG R00480; MetaNetX MNXR96085

2. L-Aspartate-4-semialdehyde:NADP+ oxidoreductase (phosphorylating), EC 1.2.1.11
   Phosphate + NADP + L-Aspartate4-semialdehyde <=> H+ + NADPH + 4-Phospho-L-aspartate  (cytosol)
   Genes: EGBHEG_00225 or EGBHEG_25425
   KEGG R02291; MetaNetX MNXR96039

3. L-Homoserine:NAD+ oxidoreductase, EC 1.1.1.3
   H+ + NADH + L-Aspartate4-semialdehyde => NAD + L-Homoserine  (cytosol)
   Genes: EGBHEG_21650
   KEGG R01773; MetaNetX MNXR100735

4. L-Homoserine:NADP+ oxidoreductase, EC 1.1.1.3
   H+ + NADPH + L-Aspartate4-semialdehyde => NADP + L-Homoserine  (cytosol)
   Genes: EGBHEG_21650
   KEGG R01775; MetaNetX MNXR100734

Genes: EGBHEG_19725, EGBHEG_21650, EGBHEG_00225, EGBHEG_25425